Organism: Escherichia coli K-12 MG1655
Source: ECMDB

Pathway: phospholipid biosynthesis (CL(18:1(9Z)/15:0cyclo/14:0/15:0cyclo) 4)---------delete (PW001716)